Lactobacillus plantarum strain Lp790 (Tjmoutinho/Lactobacillus): Drug metabolism - cytochrome P450
Organism: Lactiplantibacillus plantarum
3 reactions and 5 genes.
The model file names no subsystems; reactions are grouped by the subsystem or pathway that their identifiers have in BiGG, VMH, KEGG or MetaCyc, so a group may be only a fragment of its pathway.

reaction | equation | compartment | EC | gene rule | PMID
rxn11838_c: 4-hydroxy-5-phenyltetrahydro-1,3-oxazin-2-one:NAD+ oxidoreductase | NAD + 4-Hydroxy-5-phenyltetrahydro-1,3-oxazin-2-one <-> NADH + H+ + 5-Phenyl-1,3-oxazinane-2,4-dione | cytosol | 1.1.1.1 | 1590_._483_._peg_._1518 or 1590_._483_._peg_._3332 or 1590_._483_._peg_._3886 or 1590_._483_._peg_._4202 or 1590_._483_._peg_._916 | -
rxn11809_c: alcophosphamide:NAD+ oxidoreductase | NADH + H+ + Aldophosphamide <-> NAD + Alcophosphamide | cytosol | 1.1.1.1 | 1590_._483_._peg_._1518 or 1590_._483_._peg_._3332 or 1590_._483_._peg_._3886 or 1590_._483_._peg_._4202 or 1590_._483_._peg_._916 | -
rxn11834_c: 2-phenyl-1,3-propanediol monocarbamate:NAD+ oxidoreductase | NAD + 2-Phenyl-1,3-propanediol monocarbamate <-> NADH + H+ + 3-Carbamoyl-2-phenylpropionaldehyde | cytosol | 1.1.1.1 | 1590_._483_._peg_._1518 or 1590_._483_._peg_._3332 or 1590_._483_._peg_._3886 or 1590_._483_._peg_._4202 or 1590_._483_._peg_._916 | -

Genes: 1590_._483_._peg_._1518, 1590_._483_._peg_._3332, 1590_._483_._peg_._3886, 1590_._483_._peg_._4202, 1590_._483_._peg_._916